One subsystem of filtered-Reactions.tbl (DriesClose/Validation-PaRMMoSaHN), a genome-scale metabolic model of an organism or community that the file does not name: 5 reactions and 5 genes.

1. 1-Deoxy-D-xylulose-5-phosphate pyruvate-lyase (carboxylating), EC 2.2.1.7, 4.1.3.37
   Pyruvate + H+ + Glyceraldehyde3-phosphate → CO2 + 1-deoxy-D-xylulose5-phosphate  (cytosol)
   Genes: OCPOBL_03605

2. thiazole synthase, EC 2.8.1.10
   1-deoxy-D-xylulose5-phosphate + C-terminal Gly-NH-CH(2)-C(O)SH residue + Iminoglycine → 2 H2O + (2R,5Z)-4-methyl-5-[2-(phosphonatooxy)ethylidene]-2,5-dihydro-1,3-thiazole-2-carboxylate + C-terminal Gly-Gly residue  (cytosol)
   Genes: OCPOBL_17890

3. 2-iminoacetate synthase, EC 4.1.99.19
   NADPH + S-Adenosyl-L-methionine + L-Tyrosine → H+ + NADP + L-Methionine + 5'-Deoxyadenosine + Iminoglycine + p-Cresol  (cytosol)
   Genes: OCPOBL_17895

4. RXN-9787, EC 2.8.1.7
   L-Cysteine + a [ThiI sulfur-carrier protein]-L-cysteine → L-Alanine + a ThiI persulfide  (cytosol)
   Genes: OCPOBL_03725 or OCPOBL_25385

5. RXN-9788, EC 2.8.1.7
   2 Reducedferredoxin + a ThiI persulfide + Adenylated-ThiS-Proteins → AMP + 2 Oxidizedferredoxin + a [ThiI sulfur-carrier protein]-L-cysteine + C-terminal Gly-NH-CH(2)-C(O)SH residue  (cytosol)
   Genes: OCPOBL_03725 or OCPOBL_25385

Genes: OCPOBL_03605, OCPOBL_03725, OCPOBL_25385, OCPOBL_17890, OCPOBL_17895

Subsystem: thiazole component of thiamine diphosphate biosynthesis I